1380768.3 (emmamglass/PATHGENN): Reactions with no subsystem
Organism: Campylobacter jejuni subsp. jejuni 00-2538
82 reactions and 85 genes.
Gene identifiers with a prefix, such as cje:Cj0574, appear to be sequence matches in KEGG and can belong to other species.

1. (S)-2-Acetolactate pyruvate-lyase (carboxylating), EC 2.2.1.6
   2-Hydroxyethyl-ThPP + Pyruvate ⇌ TPP + (2S)-2-hydroxy-2-methyl-3-oxobutanoate  (cytosol)
   Genes: cje:Cj0574 or cje:Cj0575

2. (S)-2-Aceto-2-hydroxybutanoate pyruvate-lyase (carboxylating), EC 2.2.1.6
   2-Oxobutyrate + 2-Hydroxyethyl-ThPP ⇌ 2-Aceto-2-hydroxybutanoate + TPP  (cytosol)
   Genes: cje:Cj0574 or cje:Cj0575

3. 2-Acetolactate pyruvate-lyase (carboxylating), EC 2.2.1.6
   Pyruvate + 2-Hydroxyethyl-ThPP ⇌ TPP + ALCTT  (cytosol)
   Genes: cje:Cj0574 or cje:Cj0575

4. NADH:(quinone-acceptor) oxidoreductase, EC 1.6.5.2
   Vitamin K + NADH + H+ ⇌ Reduced Vitamin K + NAD  (cytosol)
   Genes: meth:MBMB1_1731

5. Methanol Hydrogen Peroxide Oxidoreductase, EC 1.11.1.21, 1.11.1.6, 1.11.1.7
   H2O2 + Methanol → Formaldehyde + 2 H2O  (cytosol)
   Genes: cje:Cj1385

6. 3'(2'),5'-BISPHOSPHATE-NUCLEOTIDASE-RXN, EC 3.1.3.7
   Adenosine 3-5-bisphosphate + H2O → Phosphate + AMP  (cytosol)
   Genes: bcp:BLBCPU_438 or dal:Dalk_2742 or kst:KSMBR1_2007 or cji:CJSA_1591

7. Pled, EC 2.7.7.65
   2 GTP ⇌ 2 PPi + 2 H+ + cdiGMP  (cytosol)
   Genes: swo:Swol_0600 or paco:AACT_2886 or tjr:TherJR_1765 or dsf:UWK_03168 or had:CDV25_03565 or wen:wHa_01880 or caby:Cabys_1654 or hmr:Hipma_0333 or micg:GJV80_17860 or lsd:EMK97_18055 or cpaf:C6V80_04745 or acaa:ACAN_0617 or slac:SKTS_23530

8. Phosphodiesterase (Misleading), EC 3.1.4.52
   cdiGMP + H2O ⇌ 5'-Phosphoguanylyl(3'->5')guanosine + H+  (cytosol)
   Genes: amac:MASE_09290 or mad:HP15_p187g91 or scot:HBA18_16695 or psm:PSM_A1198 or sks:FCN78_13890

9. [enzyme]-S-sulfanylcysteine:tRNA-uridine sulfurtransferase(ATP-hydrolysing), EC 2.8.1.4
   tRNA uridine + C15812 + ATP ⇌ tRNA containing s2U + C15811 + PPi + AMP  (cytosol)
   Genes: loki:Lokiarch_10700 or cje:Cj1633 or cje:Cj0053c

10. Malate Oxidase, EC 1.1.3.3
   O2 + L-Malate → H2O2 + Oxaloacetate  (cytosol)
   Genes: cje:Cj0393c

11. 3-Methyl-2-Oxobutanoate:Lipoamide Oxidoreductase(Decarboxylating And Acceptor-2-Methylpropanoylating), EC 1.2.4.4
   3-Methyl-2-oxobutanoate + Lipoamide + H+ → S-(2-Methylpropionyl)-dihydrolipoamide + CO2  (cytosol)
   Genes: sta:STHERM_c19760 or nba:CUN60_05185

12. 2-oxoisovalerate dehydrogenase, putative / 3-methyl-2-oxobutanoate dehydrogenase, putative / branched-chain alpha-keto acid dehydrogenase E1 alpha subunit, putative, EC 1.2.4.4
   2-Oxo-3-methylvalerate + H+ + Lipoamide ⇌ S-(2-Methylbutanoyl)-dihydrolipoamide + CO2  (cytosol)
   Genes: sta:STHERM_c19760 or nba:CUN60_05185

13. Aconitate Hydratase, Glyoxysome, EC 4.2.1.3
   Citrate ⇌ Isocitrate  (cytosol)
   Genes: cje:Cj0835c

14. N-Acetylmuramoyl-Ala amidohydrolase, EC 3.5.1.28
   N-Acetylmuramoyl-Ala + H2O ⇌ N-Acetyl-D-muramoate + L-Alanine  (cytosol)
   Genes: cth:Cthe_0605 or cje:Cj1269c or thet:F1847_00260

15. Protein biosynthesis
   0.5 L-Alanine + 0.25 L-Arginine + 0.5 L-Asparagine + 0.5 L-Aspartate + 0.05 L-Cysteine + 0.25 L-Glutamine + 0.5 L-Glutamate + 0.5 Glycine + 0.05 L-Histidine + 0.5 L-Isoleucine + 0.5 L-Leucine + 0.5 L-Lysine + 0.25 L-Methionine + 0.5 L-Phenylalanine + 0.25 L-Proline + 0.5 L-Serine + 0.5 L-Threonine + 0.05 L-Tryptophan + 0.25 L-Tyrosine + 0.5 L-Valine + H2O + 20 ATP → Protein biosynthesis + 20 ADP + 20 Phosphate  (cytosol)

16. Biomass Reaction
   0.4 Protein biosynthesis + 0.15 RNA transcription + 0.05 DNA replication + 0.05 Lipid + 0.2 Cofactor Pool + 20 H2O + 20 ATP → Biomass + 20 ADP + 20 Phosphate  (cytosol)

17. UDP-glucose:ditrans,octacis-undecaprenyl-phosphate glucose phosphotransferase, EC 2.7.8.31
   (2Z,6Z,10Z,14Z,18Z,22Z,26Z,30Z,34E,38E)-3,7,11,15,19,23,27,31,35,39,43-undecamethyltetratetraconta-2,6,10,14,18,22,26,30,34,38,42-undecaen-1-yl phosphate + UDP-glucose ⇌ alpha-D-Glucopyranosyl-diphospho-ditrans,octacis-undecaprenol + UMP  (cytosol)
   Genes: bbt:BBta_1068

18. Udp Glucose Nad 6 Oxidoreductase
   H2O + NAD + UDP-glucose → UDPglucuronate + NADH + 4 H+  (cytosol)
   Genes: cje:Cj1441c

19. Alpha-D-Glucuronate:N-Acetyl-Beta-D-Galactosaminyl-(1->4)-Beta-D-Glucuronosyl-Proteoglycan 3-Beta-Glucuronosyltransferase, EC 2.4.1.226
   N-Acetyl-beta-D-galactosaminyl-(1->4)-beta-D- glucuronosylproteoglycan + UDPglucuronate ⇌ beta-D-Glucuronosyl-(1->3)-N-acetyl-beta-D-galactosaminyl-(1->4)- beta-D-glucuronosylproteoglycan + UDP  (cytosol)
   Genes: ag:BAC00523 or this:HZT40_01845 or fbl:Fbal_0446

20. Monocarboxylic acid amide amidohydrolase, EC 3.5.1.4
   Monocarboxylic acid amide + H2O ⇌ NH3 + Carboxylic acid  (cytosol)
   Genes: lagg:B0E33_10030 or vei:Veis_0353

21. Udp-N-Acetyl-D-Galactosamine:D-Glucuronyl-N-Acetyl-1,3-Beta-D-Galactosaminylproteoglycan Beta-1,4-N-Acetylgalactosaminyltransferase, EC 2.4.1.175
   D-Glucuronyl-N-acetyl-1,3-beta-D-galactosaminylproteoglycan + UDP-N-acetyl-D-galactosamine ⇌ N-Acetyl-beta-D-galactosaminyl-1,4-beta-D-glucuronyl-N-acetyl-1,3- beta-D-galactosaminylproteoglycan + UDP  (cytosol)
   Genes: ag:BAC00523 or this:HZT40_01845 or fbl:Fbal_0446

22. 4-(phosphonooxy)threonine:NAD oxidoreductase, EC 1.1.1.262
   NAD + 4-(Phosphonooxy)-threonine → NADH + CO2 + 3-Amino-2-oxopropyl phosphate  (cytosol)
   Genes: rhj:HZY79_12550 or cje:Cj1239

23. Histidinol dehydrogenase, EC 1.1.1.23
   H2O + 2 NAD + L-Histidinol ⇌ 2 NADH + 3 H+ + L-Histidine  (cytosol)
   Genes: cje:Cj1598 or tpi:TREPR_3204

24. Hydrogen Sulfide Nadp Oxidoreductase
   3 H2O + NADP + H2S ⇌ NADPH + 5 H+ + Sulfite  (cytosol)
   Genes: mdr:MDOR_23490

25. O3-Acetyl-L-serine acetate-lyase (adding hydrogen sulfide), EC 2.5.1.47, 2.5.1.49
   H2S2O3 + O-Acetyl-L-serine + trdrd ⇌ Acetate + H+ + Sulfite + L-Cysteine + trdox  (cytosol)
   Genes: cje:Cj0912c or cjej:N564_01723

26. 2-oxoglutarate synthase, EC 1.2.7.3
   CO2 + H+ + Succinyl-CoA + Reducedferredoxin ⇌ CoA + 2-Oxoglutarate + Oxidizedferredoxin  (cytosol)
   Genes: cje:Cj0537 or cji:CJSA_0505 or cje:Cj0536 or cje:Cj0535

27. (FeFe)-hydrogenase, EC 1.12.7.2, 1.12.99.-
   2 H+ + 2 Reducedferredoxin ⇌ 2 Oxidizedferredoxin + H2  (cytosol)
   Genes: hala:Hrd1104_02775 or atm:ANT_22050 or mfo:Metfor_0144

28. Hydrogen-sulfide:ferredoxin oxidoreductase, EC 1.8.7.1
   7 H+ + Selenite + 6 Reducedferredoxin ⇌ 3 H2O + Selenide + 6 Oxidizedferredoxin  (cytosol)
   Genes: ppn:Palpr_1617

29. Hydrogen selenide:NADP+ oxidoreductase, EC 1.8.1.2
   3 H2O + 3 NADPH + Selenide ⇌ 3 NADP + 10 H+ + Selenite  (cytosol)

30. AMP,sulfite:(acceptor) oxidoreductase, EC 1.8.99.2
   2 Cytochrome c3+ + Selenite + AMP ⇌ 2 Cytochrome c2+ + Adenylylselenate  (cytosol)
   Genes: amt:Amet_3494

31. Cytochrome C Oxidase, EC 1.7.2.1, 1.9.3.1
   O2 + 4 H+ + 4 Cytochrome c2+ ⇌ 2 H2O + 4 Cytochrome c3+  (cytosol)
   Genes: hhy:Halhy_4875 or shew:CKQ84_06780

32. Nitrite:(acceptor) oxidoreductase, EC 1.7.99.4
   H2O + Nitrite + 2 Cytochrome c3+ ⇌ Nitrate + 3 H+ + 2 Cytochrome c2+  (cytosol)
   Genes: cje:Cj0780

33. Nitrite:Nitrite Oxidoreductase, EC 1.7.6.1
   3 Nitrite ⇌ H2O + H+ + Nitrate + 2 NO  (cytosol)

34. rxn40643_c, EC 1.14.14.47
   4 O2 + 2 L-Arginine + 4 H+ + 3 Reduced-flavodoxins ⇌ 4 H2O + 2 Citrulline + 2 NO + 3 Oxidized-flavodoxins  (cytosol)

35. ATP:adenylylsulfate 3'-phosphotransferase, EC 2.7.1.25
   Adenylylselenate + ATP ⇌ 3'-Phosphoadenylylselenate + ADP + H+  (cytosol)
   Genes: ave:Arcve_1017 or cad:Curi_c25190 or bju:BJ6T_83700 or pmob:HG718_01310 or taz:TREAZ_1731

36. rxn41598_c, EC 1.18.6.2
   12 Reduced-ferredoxins + 40 H2O + 40 ATP + N2 ⇌ 12 Oxidized-ferredoxins + 40 ADP + 40 Phosphate + 2 NH3 + 26 H+ + 3 H2  (cytosol)

37. dTDPglucose 4-epimerase, EC 5.1.3.2
   dTDPglucose ⇌ dTDP-galactose  (cytosol)
   Genes: cje:Cj1131c

38. 1.3.1.10-RXN, EC 1.3.1.104, 1.3.1.39
   Acyl-[acyl-carrier protein] + NADP ⇌ trans-2,3-Dehydroacyl-[acyl-carrier protein] + NADPH + H+  (cytosol)
   Genes: cje:Cj1400c

39. Os03g0599800 protein, EC 5.4.99.30
   UDP-L-arabinofuranose ⇌ UDP-L-arabinose  (cytosol)
   Genes: cje:Cj1439c

40. Acylphosphatase, EC 3.6.1.7
   1,3-Bisphospho-D-glycerate + H2O → Phosphate + H+ + 3-Phosphoglycerate  (cytosol)
   Genes: laca:LAC1533_1324

41. CTP:tRNA cytidylyltransferase, EC 2.7.7.72
   tRNA with a 3' cytidine + CTP ⇌ tRNA with a 3' CC + PPi + H+  (cytosol)
   Genes: cje:Cj0789

42. ATP:tRNA adenylyltransferase, EC 2.7.7.72
   tRNA with a 3' CC + ATP ⇌ tRNA with a 3' CCA end + PPi + H+  (cytosol)
   Genes: cje:Cj0789

43. tRNA containing 5-carboxymethylaminomethyl-2-thiouridine:oxygenoxidoreductase, EC 1.5.3.-
   tRNA containing cnm5s2U + H2O + O2 ⇌ tRNA containing 5-aminomethyl-2-thiouridine + H2O2 + Glyoxalate  (cytosol)
   Genes: cje:Cj1268c

44. S-adenosyl-L-methionine:tRNA 5-methylaminomethyl-2-thiouridinemethyltransferase, EC 2.1.1.61
   tRNA containing 5-aminomethyl-2-thiouridine + S-Adenosyl-L-methionine ⇌ tRNA containing 5-methylaminomethyl-2-thiouridylate + S-Adenosyl-homocysteine + H+  (cytosol)
   Genes: cje:Cj1268c

45. precorrin-6Y C5,15-methyltransferase (decarboxylating), EC 2.1.1.132
   Cobalt-precorrin 6B + 2 S-Adenosyl-L-methionine ⇌ Cobalt-precorrin 8 + CO2 + 2 S-Adenosyl-homocysteine + H+  (cytosol)
   Genes: mmx:MmarC6_1451

46. Atp:L-Selenomethione S-Adenosyltransferase, EC 2.5.1.6
   H2O + ATP + Selenomethionine ⇌ Se-Adenosylselenomethionine + Phosphate + PPi + H+  (cytosol)
   Genes: cjx:BN867_10880

47. Plastoquinol:oxidized-plastocyanin oxidoreductase, EC 1.10.9.1
   Plastoquinol-9 + 2 Oxidized plastocyanin ⇌ Plastoquinone A + 2 Reduced plastocyanin + 2 H+  (cytosol)
   Genes: gme:Gmet_1922

48. Plastoquinol:oxidized-plastocyanin oxidoreductase, EC 1.10.9.1
   Plastoquinol-1 + 2 Oxidized plastocyanin ⇌ Plastoquinone-1 + 2 H+ + 2 Reduced plastocyanin  (cytosol)
   Genes: gme:Gmet_1922

49. tRNA-guanine:queuine tRNA-ribosyltransferase, EC 2.4.2.29
   Base Q + tRNA guanine ⇌ tRNA queuine + Guanine  (cytosol)
   Genes: psf:PSE_3210 or cje:Cj1010

50. Acetaldehyde oxime hydro-lyase, EC 4.99.1.5
   Aldoxime ⇌ H2O + R-CN  (cytosol)
   Genes: noh:G5V57_16060

51. ATP:N-acetyl-D-glucosamine 1-phosphotransferase, EC 2.7.1.162
   ATP + N-Acetyl-beta-D-glucosamine ⇌ 2-acetamido-2-deoxy-1-O-phosphonato-alpha-D-glucopyranose + ADP + H+  (cytosol)
   Genes: pleo:OHA_1_02959

52. UDP-N-acetyl-D-glucosamine:protein-O-beta-N-acetyl-D-glucosaminyl transferase, EC 2.4.1.255
   [Protein]-L-serine + UDP-N-acetylglucosamine ⇌ [Protein]-3-O-(N-acetyl-D-glucosaminyl)-L-serine + UDP  (cytosol)
   Genes: htq:FRZ44_11400

53. glutathione-disulfide reductase, EC 1.8.1.7
   NADH + H+ + Oxidized glutathione ⇌ NAD + 2 GSH  (cytosol)
   Genes: llm:llmg_2331

54. rxn47121_c
   UTP + Deoxyadenosine ⇌ UDP + H+ + dAMP  (cytosol)

55. diacylglycerol kinase (n-C14:0), EC 2.7.1.107
   1,2-Diacyl-sn-glycerol ditetradecanoyl + ATP ⇌ 1,2-ditetradecanoyl-sn-glycerol 3-phosphate + ADP  (cytosol)

56. Phospholipase A1 (phosphatidate, n-C14:0) (periplasm), EC 3.1.1.32
   H2O + 1,2-ditetradecanoyl-sn-glycerol 3-phosphate ⇌ Myristic acid + 2-tetradecanoyl-sn-glycerol 3-phosphate + H+  (cytosol)

57. Lysophospholipase L2 (2-acylglycerophosphotidate, n-C14:0), EC 3.1.1.5
   H2O + 2-tetradecanoyl-sn-glycerol 3-phosphate ⇌ 2 H+ + Glycerol-3-phosphate + Myristic acid  (cytosol)

58. Phosphatidylglycerol synthase (n-C16:0), EC 2.7.8.5
   CDP-1,2-dihexadecanoylglycerol + Glycerol-3-phosphate ⇌ Phosphatidylglycerophosphate dihexadecanoyl + CMP  (cytosol)

59. Lipid composition
   0.005 Phosphatidylglycerophosphate ditetradecanoyl + 0.005 Diglucosyl-1,2 dipalmitoylglycerol + 0.005 Diglucosyl-1,2 dimyristoylglycerol + 0.005 Monoglucosyl-1,2 dipalmitoylglycerol + 0.005 Monoglucosyl-1,2 dimyristoylglycerol + 0.005 Phosphatidylglycerophosphate dihexadecanoyl + 0.005 Phosphatidylglycerol dioctadecanoyl → Lipid  (cytosol)

60. Lysophospholipase L2 (2-acylglycerophosphotidate, n-C16:0), EC 3.1.1.5
   2-hexadecanoyl-sn-glycerol 3-phosphate + H2O ⇌ Palmitate + 2 H+ + Glycerol-3-phosphate  (cytosol)

61. Phosphatidylglycerol synthase (n-C14:0), EC 2.7.8.5
   CDP-1,2-ditetradecanoylglycerol + Glycerol-3-phosphate ⇌ CMP + Phosphatidylglycerophosphate ditetradecanoyl  (cytosol)

62. Lysophospholipase L1 (2-acylglycerophosphotidate, n-C18:0) (periplasm), EC 3.1.1.5
   H2O + 1-octadecanoyl-sn-glycerol 3-phosphate ⇌ H+ + Glycerol-3-phosphate + ocdca  (cytosol)

63. Phospholipase A2 (phosphatidate, n-C18:0) (periplasm), EC 3.1.1.4
   H2O + 1,2-dioctadecanoyl-sn-glycerol 3-phosphate ⇌ ocdca + 1-octadecanoyl-sn-glycerol 3-phosphate + 2 H+  (cytosol)

64. Phospholipase A1 (phosphatidate, n-C16:0) (periplasm), EC 3.1.1.32
   H2O + 1,2-dihexadecanoyl-sn-glycerol 3-phosphate ⇌ H+ + Palmitate + 2-hexadecanoyl-sn-glycerol 3-phosphate  (cytosol)

65. CDP-Diacylglycerol pyrophostatase (n-C14:0), EC 3.6.1.26
   CDP-1,2-ditetradecanoylglycerol + H2O ⇌ CMP + H+ + 1,2-ditetradecanoyl-sn-glycerol 3-phosphate  (cytosol)

66. RNA transcription
   0.5 CTP + 0.5 UTP + 2 ATP + 0.5 GTP + H2O → RNA transcription + 2 ADP + 2 Phosphate + PPi  (cytosol)

67. CDP-Diacylglycerol pyrophostatase (n-C16:0), EC 3.6.1.26
   CDP-1,2-dihexadecanoylglycerol + H2O ⇌ 1,2-dihexadecanoyl-sn-glycerol 3-phosphate + CMP + H+  (cytosol)

68. diacylglycerol kinase (n-C16:0), EC 2.7.1.107
   1,2-Diacyl-sn-glycerol dihexadecanoyl + ATP ⇌ ADP + 1,2-dihexadecanoyl-sn-glycerol 3-phosphate  (cytosol)

69. Cofactor Pool
   0.005 Folate + 0.005 K+ + 0.005 Cl- + 0.005 BIOT + 0.005 PAN + 0.005 Pyridoxol + 0.005 Nicotinamide + 0.005 ABEE + 0.005 Riboflavin + 0.005 Thiamin + 0.005 Co2+ + 0.005 Mn2+ + 0.005 Mg + 0.005 Na+ + 0.005 Ca2+ + 0.005 Fe2+ + 0.005 Acetyl-CoA + 0.0005 CoA + 0.0005 FAD + 0.005 NAD + 0.005 NADH + 0.005 NADP + 0.005 NADPH + 0.005 ATP + 0.005 ADP + 0.5 Phosphate + 0.005 PPi + 0.005 GTP + 0.005 GDP → Cofactor Pool  (cytosol)

70. DNA replication
   dATP + 0.5 dCTP + TTP + 0.5 dGTP + 4 ATP + H2O → DNA replication + 4 ADP + 4 Phosphate + PPi  (cytosol)

71. Fatty acid oxidation (tetradecanoate)
   6 NADH + PPi + AMP + 7 Acetyl-CoA + 7 H+ + 6 FADH2 → 6 H2O + ATP + 6 NAD + 7 CoA + 6 FAD + Myristic acid  (cytosol)

72. myristoyl-UDP-glucosyltransferase (monoglucosyl)
   UDP-glucose + 1,2-Diacyl-sn-glycerol ditetradecanoyl ⇌ UDP + Monoglucosyl-1,2 dimyristoylglycerol  (cytosol)

73. myristoyl-UDP-glucosyltransferase (diglucosyl)
   UDP-glucose + Monoglucosyl-1,2 dimyristoylglycerol ⇌ UDP + Diglucosyl-1,2 dimyristoylglycerol  (cytosol)

74. Sodium Pump, EC 3.6.3.9, 7.2.2.l
   H2O [extracellular] + ATP [cytosol] + 2 K+ [extracellular] + 3 Na+ [extracellular] ⇌ ADP [cytosol] + Phosphate [cytosol] + H+ [cytosol] + 2 K+ [cytosol] + 3 Na+ [cytosol]

75. Fatty acid oxidation (n-C16:0)
   7 NADH + PPi + AMP + 8 Acetyl-CoA + 8 H+ + 7 FADH2 → 7 H2O + ATP + 7 NAD + 8 CoA + 7 FAD + Palmitate  (cytosol)

76. palmitoyl-UDP-glucosyltransferase (monoglucosyl)
   UDP-glucose + 1,2-Diacyl-sn-glycerol dihexadecanoyl ⇌ UDP + Monoglucosyl-1,2 dipalmitoylglycerol  (cytosol)

77. palmitoyl-UDP-glucosyltransferase (diglucosyl)
   UDP-glucose + Monoglucosyl-1,2 dipalmitoylglycerol ⇌ UDP + Diglucosyl-1,2 dipalmitoylglycerol  (cytosol)

78. Fatty acid oxidation (octadecanoate)
   8 NADH + PPi + AMP + 9 Acetyl-CoA + 9 H+ + 8 FADH2 → 8 H2O + ATP + 8 NAD + 9 CoA + 8 FAD + ocdca  (cytosol)

79. Acetyl-Coa Carboxylase (Biotin-Dependent), EC 6.4.1.2
   Carboxybiotin-carboxyl-carrier protein + Acetyl-CoA ⇌ Malonyl-CoA + Holo-[carboxylase]  (cytosol)
   Genes: cje:Cj0443 or cje:Cj0127c

80. biotin carboxylase, EC 6.3.4.14
   ATP + H2CO3 + Holo-[carboxylase] ⇌ ADP + Phosphate + H+ + Carboxybiotin-carboxyl-carrier protein  (cytosol)
   Genes: cje:Cj1290c

81. cardiolipin hydrolase (periplasm, n-C18:0)
   cardiolipin tetraoctadecanoyl + H2O ⇌ 1,2-dioctadecanoyl-sn-glycerol 3-phosphate + Phosphatidylglycerol dioctadecanoyl  (cytosol)

82. cardiolipin synthase (periplasmic, n-C18:0)
   2 Phosphatidylglycerol dioctadecanoyl ⇌ Glycerol + cardiolipin tetraoctadecanoyl  (cytosol)